One subsystem of SRR9220773.asm1 (Gibbons-Lab/2021_microbiome_course_data), a genome-scale metabolic model of an organism or community that the file does not name: 9 reactions and 4 genes.
The model file names no subsystems; reactions are grouped by the subsystem or pathway that their identifiers have in BiGG, VMH, KEGG or MetaCyc, so a group may be only a fragment of its pathway.

reaction | equation | compartment | EC | gene rule | PMID
Acetyl-CoA C-acyltransferase (hexanoyl-CoA) (r) | Acetyl-CoA + Hexanoyl-CoA (n-C6:0CoA) <-> 3-Oxooctanoyl-CoA + Coenzyme A | cytosol | 2.3.1.9 | - | -
Acetyl-CoA carboxylase | Acetyl-CoA + ATP + Bicarbonate -> ADP + H+ + Malonyl CoA + Phosphate | cytosol | 6.4.1.2 | k141_20_820 or k141_20_821 or (k141_20_820 and k141_20_821) | -
Malonyl-CoA-ACP transacylase | Acyl carrier protein + Malonyl CoA <-> Coenzyme A + Malonyl-[acyl-carrier protein] | cytosol | 2.3.1.-, 2.3.1.0, 2.3.1.39, 2.3.1.85, 2.3.1.86 | k141_20_819 | -
Acyl-CoA dehydrogenase (decanoyl-CoA) | Decanoyl-CoA (n-C10:0CoA) + Flavin adenine dinucleotide oxidized <-> Trans-Dec-2-enoyl-CoA + Flavin adenine dinucleotide reduced | cytosol | 1.3.99.3 | - | -
Acetyl-CoA:oxalate CoA-transferase | Acetyl-CoA + Oxalate <-> Acetate + Oxalyl-CoA | cytosol | - | k141_15_40 | -
3-cis-2-trans-enoyl-CoA isomerase | Tetradecenoyl-CoA (n-C14:1CoA) <-> Trans-Tetradec-2-enoyl-CoA | cytosol | 5.3.3.8 | - | -
Acetyl-CoA C-acyltransferase (3-oxovaleryl-CoA) | Acetyl-CoA + Propanoyl-CoA <-> 3-Ocopentanoyl-CoA + Coenzyme A | cytosol | - | - | -
3-hydroxyacyl-CoA dehydrogenase (3-hydroxyacyl-CoA dehydrogenase (3-oxovaleryl-CoA)) | 3-Ocopentanoyl-CoA + H+ + Nicotinamide adenine dinucleotide - reduced <-> 3-Hydroxypentoyl-CoA + Nicotinamide adenine dinucleotide | cytosol | - | - | -
3-hydroxyacyl-CoA dehydratase (3-hydroxypentanoyl-CoA) | 3-Hydroxypentoyl-CoA <-> H2O + Pent-2-enoyl-CoA | cytosol | - | - | -

Subsystem: Membrane Lipid Metabolism